One subsystem of Gut microbiome atlas model msp_0646, a genome-scale metabolic model of [Bacteroides] sp. 43 108 (metagenomic species pangenome msp_0646): 24 reactions.
The model file names no subsystems; reactions are grouped by the subsystem or pathway that their identifiers have in BiGG, VMH, KEGG or MetaCyc, so a group may be only a fragment of its pathway.

1. 5-Aminolevulinate hydro-lyase(adding 5-aminolevulinate and, EC 4.2.1.24
   2 5-Aminolevulinate → 2 H2O + H+ + Porphobilinogen  (cytosol)

2. Porphobilinogen ammonia-lyase (polymerizing), EC 2.5.1.61, 4.3.1.8
   H2O + 4 Porphobilinogen → 4 NH3 + Hydroxymethylbilane  (cytosol)

3. Hydroxymethylbilane hydro-lyase(cyclizing), EC 4.2.1.75
   Hydroxymethylbilane ⇌ H2O + UroporphyrinogenIII  (cytosol)

4. Protoporphyrin ferro-lyase, EC 4.99.1.1
   Protoporphyrin + Fe2+ → Heme + 2 H+  (cytosol)

5. (S)-4-Amino-5-oxopentanoate 4,5-aminomutase, EC 5.4.3.8
   5-Aminolevulinate ⇌ L-Glutamate1-semialdehyde  (cytosol)

6. L-glutamate-semialdehyde: NADP+, EC 1.2.1.70
   NADPH + H+ + L-Glutamyl-tRNA-Glu ⇌ NADP + L-Glutamate1-semialdehyde + tRNA-Glu  (cytosol)

7. L-Glutamate:tRNA(Glu) ligase (AMP-forming), EC 6.1.1.17, 6.1.1.24
   ATP + L-Glutamate + H+ + tRNA-Glu → PPi + AMP + L-Glutamyl-tRNA-Glu  (cytosol)

8. Nicotinate-nucleotide:dimethylbenzimidazole, EC 2.4.2.21
   Nicotinate ribonucleotide + Dimethylbenzimidazole ⇌ H+ + Niacin + alpha-Ribazole 5'-phosphate  (cytosol)

9. alpha-ribazole 5-phosphate phosphatase, EC 3.1.3.73
   H2O + alpha-Ribazole 5'-phosphate → Phosphate + H+ + alpha-Ribazole  (cytosol)

10. Adenosylcobalamin 5'-phosphate synthase, EC 2.7.8.26
   alpha-Ribazole + Adenosylcobinamide-GDP ⇌ GMP + Calomide  (cytosol)

11. cob(I)alamin adenosyltransferase, EC 2.5.1.17
   ATP + Cbl ⇌ Calomide + Triphosphate  (cytosol)

12. ATP:cob(I)yrinic acid-a,c-diamide Cobeta-adenosyltransferase, EC 2.5.1.17
   Triphosphate + Adenosyl cobyrinate diamide → ATP + Cob(I)yrinate diamide  (cytosol)

13. ATP:cobinamide Cobeta-adenosyltransferase, EC 2.5.1.17
   Triphosphate + Adenosyl cobinamide → ATP + Cobinamide  (cytosol)

14. adenosylcobyric acid synthase (glutamine-hydrolysing), EC 6.3.5.10
   4 H2O + 4 ATP + 4 L-Glutamine + Adenosyl cobyrinate diamide ⇌ 4 ADP + 4 Phosphate + 4 L-Glutamate + 4 H+ + Adenosylcobyric acid  (cytosol)

15. rxn06887, EC 6.3.5.9
   2 H2O + 2 ATP + 2 L-Glutamine + Hydrogenobyrinate ⇌ 2 ADP + 2 Phosphate + 2 L-Glutamate + 2 H+ + Hydrogenobyrinate diamide  (cytosol)

16. rxn06979, EC 6.3.1.-
   2 H2O + 2 ATP + 2 L-Glutamine + Cobyrinate ⇌ 2 ADP + 2 Phosphate + 2 L-Glutamate + 2 H+ + Cob(II)yrinate diamide  (cytosol)

17. adenosylcobyric acid:(R)-1-aminopropan-2-yl phosphate ligase, EC 6.3.1.10
   ATP + (R)-1-Aminopropan-2-yl phosphate + Adenosylcobyric acid ⇌ ADP + Phosphate + 2 H+ + Adenosyl cobinamide phosphate  (cytosol)

18. Adenosyl cobinamide kinase, EC 2.7.1.156
   ADP + H+ + Adenosyl cobinamide phosphate → ATP + Adenosyl cobinamide  (cytosol)

19. adenosylcobyric acid:(R)-1-aminopropan-2-ol ligase (ADP-forming), EC 6.3.1.10
   ADP + Phosphate + H+ + Adenosyl cobinamide → ATP + 1-Aminopropan-2-ol + Adenosylcobyric acid  (cytosol)

20. Adenosyl cobinamide phosphate guanyltransferase, EC 2.7.7.62
   GTP + H+ + Adenosyl cobinamide phosphate ⇌ PPi + Adenosylcobinamide-GDP  (cytosol)

21. rxn04413, EC 2.7.1.156
   GDP + H+ + Adenosyl cobinamide phosphate → GTP + Adenosyl cobinamide  (cytosol)

22. sirohydrochlorin cobalt-lyase, EC 4.99.1.3
   Cobalt-precorrin 2 → 2 H+ + Co2+ + Sirohydrochlorin  (cytosol)

23. L-threonine-O-3-phosphate carboxy-lyase, EC 4.1.1.81
   H+ + L-Threonine phosphate → CO2 + (R)-1-Aminopropan-2-yl phosphate  (cytosol)

24. coproporphyrinogen-III:S-adenosyl-L-methionine, EC 1.3.99.22
   2 S-Adenosyl-L-methionine + CoproporphyrinogenIII ⇌ 2 CO2 + 2 L-Methionine + ProtoporphyrinogenIX + 2 5'-Deoxyadenosine  (cytosol)

Subsystem: Porphyrin and chlorophyll metabolism